heterolactic fermentation in an organism or community that the file does not name
Subsystem of Scybalousia_sp900543675_corn_gapFilled_adapted (ParkinsonLab/Chicken_microbiome), a genome-scale metabolic model of an organism or community that the file does not name. It holds 18 reactions and 7 genes.
The model file names no subsystems; reactions are grouped by the subsystem or pathway that their identifiers have in BiGG, VMH, KEGG or MetaCyc, so a group may be only a fragment of its pathway.

1. acetyl-CoA:phosphate acetyltransferase, EC 2.3.1.8
   Phosphate + Acetyl-CoA ⇌ CoA + Acetylphosphate  (cytosol)
   Genes: k141_750_16519_15533
   KEGG R00230; MetaNetX MNXR103319

2. 2-phospho-D-glycerate hydro-lyase (phosphoenolpyruvate-forming), EC 4.2.1.11
   2-Phospho-D-glycerate ⇌ H2O + Phosphoenolpyruvate  (cytosol)
   Genes: k141_334_3498_2287
   KEGG R00658; MetaNetX MNXR97932

3. ATP:pyruvate 2-O-phosphotransferase, EC 2.7.1.40
   H+ + ADP + Phosphoenolpyruvate → ATP + Pyruvate  (cytosol)
   Genes: k141_637_10565_9168
   KEGG R00200; MetaNetX MNXR103371

4. GTP:pyruvate 2-O-phosphotransferase, EC 2.7.1.40
   H+ + Phosphoenolpyruvate + GDP → Pyruvate + GTP  (cytosol)
   Genes: k141_637_10565_9168
   KEGG R00430; MetaNetX MNXR100460

5. CTP:pyruvate 2-O-phosphotransferase, EC 2.7.1.40
   H+ + Phosphoenolpyruvate + CDP → Pyruvate + CTP  (cytosol)
   Genes: k141_637_10565_9168
   KEGG R00572; MetaNetX MNXR103373

6. UTP:pyruvate 2-O-phosphotransferase, EC 2.7.1.40
   H+ + Phosphoenolpyruvate + UDP → Pyruvate + UTP  (cytosol)
   Genes: k141_637_10565_9168
   KEGG R00659; MetaNetX MNXR103372

7. ITP:pyruvate 2-O-phosphotransferase, EC 2.7.1.40
   H+ + Phosphoenolpyruvate + IDP → Pyruvate + ITP  (cytosol)
   Genes: k141_637_10565_9168
   KEGG R00724; MetaNetX MNXR103374

8. dATP:pyruvate 2-O-phosphotransferase, EC 2.7.1.40
   H+ + Phosphoenolpyruvate + dADP → Pyruvate + dATP  (cytosol)
   Genes: k141_637_10565_9168
   KEGG R01138; MetaNetX MNXR97145

9. dGTP:pyruvate 2-O-phosphotransferase, EC 2.7.1.40
   H+ + Phosphoenolpyruvate + dGDP → Pyruvate + dGTP  (cytosol)
   Genes: k141_637_10565_9168
   KEGG R01858; MetaNetX MNXR95613

10. NTP:pyruvate O2-phosphotransferase, EC 2.7.1.40
   H+ + Phosphoenolpyruvate + NDP → Pyruvate + NTP  (cytosol)
   Genes: k141_637_10565_9168
   KEGG R02320; MetaNetX MNXR107441

11. D-glucose-6-phosphate aldose-ketose-isomerase, EC 5.3.1.9
   D-glucose-6-phosphate ⇌ D-fructose-6-phosphate  (cytosol)
   Genes: k141_747_4523_3357
   KEGG R00771; MetaNetX MNXR106678

12. beta-D-Glucose 6-phosphate ketol-isomerase, EC 5.3.1.9
   beta-D-Glucose 6-phosphate ⇌ D-fructose-6-phosphate  (cytosol)
   Genes: k141_747_4523_3357

13. D-Glyceraldehyde-3-phosphate:NAD+ oxidoreductase(phosphorylating), EC 1.2.1.12
   Phosphate + NAD + Glyceraldehyde3-phosphate ⇌ H+ + NADH + 1,3-Bisphospho-D-glycerate  (cytosol)
   Genes: k141_473_6720_5716
   KEGG R01061; MetaNetX MNXR100040

14. ATP:3-phospho-D-glycerate 1-phosphotransferase, EC 2.7.2.3
   ATP + 3-Phosphoglycerate ⇌ ADP + 1,3-Bisphospho-D-glycerate  (cytosol)
   Genes: k141_473_5605_4433
   KEGG R01512; MetaNetX MNXR102538

15. 2-Phospho-D-glycerate 2,3-phosphomutase, EC 5.4.2.12
   2-Phospho-D-glycerate ⇌ 3-Phosphoglycerate  (cytosol)
   Genes: k141_782_34867_33365
   KEGG R01518; MetaNetX MNXR102547

16. alpha-D-Glucose 6-phosphate ketol-isomerase, EC 5.3.1.9
   D-glucose-6-phosphate ⇌ beta-D-Glucose 6-phosphate  (cytosol)
   Genes: k141_747_4523_3357

17. 3-Phospho-D-erythronate hydro-lyase, EC 4.2.1.11
   3-Phospho-D-erythronate ⇌ H2O + Phosphoenol-4-deoxy-3-tetrulosonate  (cytosol)
   Genes: k141_334_3498_2287
   KEGG R04206; MetaNetX MNXR108733

18. alpha-D-Glucose 6-phosphate ketol-isomerase, EC 5.3.1.9
   6-O-phosphonato-alpha-D-glucopyranose ⇌ 6-O-phosphonato-beta-D-fructofuranose  (cytosol)
   Genes: k141_747_4523_3357